One subsystem of iAK692_autotrophy.xml (MEWorkbench/biocomponents), a genome-scale metabolic model of an organism or community that the file does not name: 2 reactions.

- L-threonine [cytosol] ⇌ L-threonine [extra_organism]. L-threonine transport via diffusion (extracellular to periplasm), no gene assigned. Closed in the default model.
Boundary reactions, extra_organism, closed by default: L-threonine.

Subsystem: L-Threonine exchange